Glutathione metabolism in Streptococcus pneumoniae GA44128
Subsystem of AGORA2 Streptococcus pneumoniae GA44128, a genome-scale metabolic model of Streptococcus pneumoniae GA44128, version 2.01. It holds 5 reactions and 3 genes.

reaction | equation | compartment | EC | gene rule | PMID
AMPTASECG: Alanyl Aminopeptidase (Cys-Gly) | L-cysteinylglycine + Water => L-cysteine + Glycine | cytosol | 3.4.11.1, 3.4.11.2, 3.4.11.23, 3.4.13.-, 3.4.13.18 | CN71_RS08670 or CN71_RS04235 | -
GLUCYS: Gamma-Glutamylcysteine Synthetase | ATP + L-cysteine + L-glutamate => ADP + gamma-L-Glutamyl-L-cysteine + proton + hydrogenphosphate | cytosol | 6.3.2.2 | - | -
GTHS: Glutathione Synthetase | ATP + gamma-L-Glutamyl-L-cysteine + Glycine => ADP + Reduced glutathione + proton + hydrogenphosphate | cytosol | 6.3.2.3 | - | -
GTHRD: glutathione disulfide reductase | 2 Reduced glutathione + Nicotinamide adenine dinucleotide phosphate <=> Oxidized glutathione + proton + Nicotinamide adenine dinucleotide phosphate - reduced | cytosol | 1.8.1.7 | CN71_RS06985 | -
GGTA: Gamma-glutamyltransferase | L-cysteinylglycine + L-glutamate => Reduced glutathione + Water | cytosol | 2.3.2.2 | - | -